A KEGG organism pathway
Organism: Algoriphagus sp. NBT04N3 (Prokaryotes > Bacteria > Bacteroidota > Algoriphagus)
The steps and any description are KEGG's general ones. This genome's genes are matched to them by orthology.

[Reaction sequence 1]
1. Pyruvate => (S)-2-Acetolactate. (S)-2-Acetolactate + CO2 <=> 2 Pyruvate (R00226, EC 2.2.1.6). Catalysed by acetolactate synthase I/II/III large subunit: ilvB (GYM62_00540); acetolactate synthase I/III small subunit: ilvN (GYM62_00545).
2. (S)-2-Acetolactate <=> 3-Hydroxy-3-methyl-2-oxobutanoic acid (R05071, EC 1.1.1.86). Catalysed by ketol-acid reductoisomerase: ilvC (GYM62_00550).
3. 3-Hydroxy-3-methyl-2-oxobutanoic acid => (R)-2,3-Dihydroxy-3-methylbutanoate. (R)-2,3-Dihydroxy-3-methylbutanoate + NADP+ <=> 3-Hydroxy-3-methyl-2-oxobutanoic acid + NADPH + H+ (R04440, EC 1.1.1.86). Catalysed by ketol-acid reductoisomerase: ilvC.
* Alternative to steps 2-3: (S)-2-Acetolactate => (R)-2,3-Dihydroxy-3-methylbutanoate. (R)-2,3-Dihydroxy-3-methylbutanoate + NADP+ <=> (S)-2-Acetolactate + NADPH + H+ (R04439, EC 1.1.1.86). Catalysed by ketol-acid reductoisomerase: ilvC.
4. (R)-2,3-Dihydroxy-3-methylbutanoate => 3-Methyl-2-oxobutanoic acid. (R)-2,3-Dihydroxy-3-methylbutanoate <=> 3-Methyl-2-oxobutanoic acid + H2O (R04441, EC 4.2.1.9). Catalysed by dihydroxy-acid dehydratase: ilvD (GYM62_00535).
5. 3-Methyl-2-oxobutanoic acid <=> L-Valine. L-Valine + 2-Oxoglutarate <=> 3-Methyl-2-oxobutanoic acid + L-Glutamate (R01214, EC 2.6.1.42). Catalysed by branched-chain amino acid aminotransferase: GYM62_02440, GYM62_05700, GYM62_08410.
6. New starting compound: 2-Oxobutanoate => (S)-2-Aceto-2-hydroxybutanoate. Pyruvate + 2-Oxobutanoate <=> (S)-2-Aceto-2-hydroxybutanoate + CO2 (R08648, EC 2.2.1.6). Catalysed by acetolactate synthase I/II/III large subunit: ilvB; acetolactate synthase I/III small subunit: ilvN.
7. (S)-2-Aceto-2-hydroxybutanoate <=> (R)-3-Hydroxy-3-methyl-2-oxopentanoate (R05069, EC 1.1.1.86). Catalysed by ketol-acid reductoisomerase: ilvC.
8. (R)-3-Hydroxy-3-methyl-2-oxopentanoate => (R)-2,3-Dihydroxy-3-methylpentanoate. (R)-2,3-Dihydroxy-3-methylpentanoate + NADP+ <=> (R)-3-Hydroxy-3-methyl-2-oxopentanoate + NADPH + H+ (R05068, EC 1.1.1.86). Catalysed by ketol-acid reductoisomerase: ilvC.
9. (R)-2,3-Dihydroxy-3-methylpentanoate => (S)-3-Methyl-2-oxopentanoic acid. (R)-2,3-Dihydroxy-3-methylpentanoate <=> (S)-3-Methyl-2-oxopentanoic acid + H2O (R05070, EC 4.2.1.9). Catalysed by dihydroxy-acid dehydratase: ilvD.
10. (S)-3-Methyl-2-oxopentanoic acid <=> L-Isoleucine. L-Isoleucine + 2-Oxoglutarate <=> (S)-3-Methyl-2-oxopentanoic acid + L-Glutamate (R02199, EC 2.6.1.42). Catalysed by branched-chain amino acid aminotransferase: GYM62_02440, GYM62_05700, GYM62_08410.

[Reaction sequence 2]
1. Oxaloacetate + Acetyl-CoA => Citrate. Citrate + CoA <=> Acetyl-CoA + H2O + Oxaloacetate (R00351, EC 2.3.3.1). Catalysed by citrate synthase: GYM62_03575.
2. Citrate => Isocitrate. Citrate <=> cis-Aconitate + H2O (R01325, EC 4.2.1.3). Catalysed by aconitate hydratase A / 2-methylisocitrate dehydratase: GYM62_09015, acnA (GYM62_12810). Then: Isocitrate <=> cis-Aconitate + H2O (R01900, EC 4.2.1.3). Catalysed by aconitate hydratase A / 2-methylisocitrate dehydratase: GYM62_09015, acnA. Alternatively: Citrate <=> Isocitrate (R01324, EC 4.2.1.3). Catalysed by aconitate hydratase A / 2-methylisocitrate dehydratase: GYM62_09015, acnA.
3. Isocitrate => 2-Oxoglutarate. Isocitrate + NADP+ <=> Oxalosuccinate + NADPH + H+ (R01899, EC 1.1.1.42). Catalysed by isocitrate dehydrogenase: GYM62_11380, GYM62_20775. Then: Oxalosuccinate <=> 2-Oxoglutarate + CO2 (R00268, EC 1.1.1.42). Catalysed by isocitrate dehydrogenase: GYM62_11380, GYM62_20775. Alternatively: Isocitrate + NADP+ <=> 2-Oxoglutarate + CO2 + NADPH + H+ (R00267, EC 1.1.1.42). Catalysed by isocitrate dehydrogenase: GYM62_11380, GYM62_20775.

[Reaction sequence 3]
1. Pyruvate => (R)-2-Methylmalate. Acetyl-CoA + Pyruvate + H2O <=> (R)-2-Methylmalate + CoA (R07399, EC 2.3.3.21). Catalysed by (R)-citramalate synthase: GYM62_00570.
2. (R)-2-Methylmalate => 2-Methylmaleate. (R)-2-Methylmalate <=> 2-Methylmaleate + H2O (R03896, EC 4.2.1.35). Catalysed by 3-isopropylmalate/(R)-2-methylmalate dehydratase large subunit: leuC (GYM62_00560); 3-isopropylmalate/(R)-2-methylmalate dehydratase small subunit: leuD (GYM62_00565).
3. 2-Methylmaleate => D-erythro-3-Methylmalate. 2-Methylmaleate + H2O <=> D-erythro-3-Methylmalate (R03898, EC 4.2.1.35). Catalysed by 3-isopropylmalate/(R)-2-methylmalate dehydratase large subunit: leuC; 3-isopropylmalate/(R)-2-methylmalate dehydratase small subunit: leuD.
4. D-erythro-3-Methylmalate => 2-Oxobutanoate. 2-Oxobutanoate + CO2 + NADH + H+ <=> D-erythro-3-Methylmalate + NAD+ (R00994, EC 1.1.1.85). Catalysed by 3-isopropylmalate dehydrogenase: leuB (GYM62_00575).

[Reaction sequence 4]
1. 3-Methyl-2-oxobutanoic acid + Acetyl-CoA => alpha-Isopropylmalate. alpha-Isopropylmalate + CoA <=> Acetyl-CoA + 3-Methyl-2-oxobutanoic acid + H2O (R01213, EC 2.3.3.13). Catalysed by 2-isopropylmalate synthase: GYM62_00555.
2. alpha-Isopropylmalate => (2R,3S)-3-Isopropylmalate. alpha-Isopropylmalate <=> 2-Isopropylmaleate + H2O (R03968, EC 4.2.1.33). Catalysed by 3-isopropylmalate/(R)-2-methylmalate dehydratase large subunit: leuC; 3-isopropylmalate/(R)-2-methylmalate dehydratase small subunit: leuD. Then: (2R,3S)-3-Isopropylmalate <=> 2-Isopropylmaleate + H2O (R04001, EC 4.2.1.33). Catalysed by 3-isopropylmalate/(R)-2-methylmalate dehydratase large subunit: leuC; 3-isopropylmalate/(R)-2-methylmalate dehydratase small subunit: leuD.
3. (2R,3S)-3-Isopropylmalate => 4-Methyl-2-oxopentanoate. (2R,3S)-3-Isopropylmalate + NAD+ <=> (2S)-2-Isopropyl-3-oxosuccinate + NADH + H+ (R04426, EC 1.1.1.85). Catalysed by 3-isopropylmalate dehydrogenase: leuB. Then: 4-Methyl-2-oxopentanoate + CO2 <=> (2S)-2-Isopropyl-3-oxosuccinate (R01652). Non-enzymatic.

[Reaction sequence 5 (genes listed for only part of it)]
1. L-Glutamate => N-Acetyl-L-glutamate. Reaction R00259. No gene is listed for this step.
2. N-Acetyl-L-glutamate => N-Acetyl-L-glutamate 5-phosphate. ATP + N-Acetyl-L-glutamate <=> ADP + N-Acetyl-L-glutamate 5-phosphate (R02649, EC 2.7.2.8). Catalysed by acetylglutamate kinase: argB (GYM62_06940).
3. N-Acetyl-L-glutamate 5-phosphate => N-Acetyl-L-glutamate 5-semialdehyde. N-Acetyl-L-glutamate 5-semialdehyde + Orthophosphate + NADP+ <=> N-Acetyl-L-glutamate 5-phosphate + NADPH + H+ (R03443, EC 1.2.1.38). Catalysed by N-acetyl-gamma-glutamyl-phosphate reductase: GYM62_06955.
4. N-Acetyl-L-glutamate 5-semialdehyde => N-Acetylornithine. N-Acetylornithine + 2-Oxoglutarate <=> N-Acetyl-L-glutamate 5-semialdehyde + L-Glutamate (R02283, EC 2.6.1.11). Catalysed by acetylornithine/N-succinyldiaminopimelate aminotransferase: GYM62_06950.
5. N-Acetylornithine => L-Ornithine. N-Acetylornithine + H2O <=> Acetate + L-Ornithine (R00669, EC 3.5.1.16). Catalysed by acetylornithine deacetylase: GYM62_06935.

[Further reactions]
* L-Aspartate => 4-Phospho-L-aspartate. ATP + L-Aspartate <=> ADP + 4-Phospho-L-aspartate (R00480, EC 2.7.2.4). Catalysed by aspartate kinase: GYM62_18340, GYM62_20510.
* 4-Phospho-L-aspartate => L-Aspartate 4-semialdehyde. L-Aspartate 4-semialdehyde + Orthophosphate + NADP+ <=> 4-Phospho-L-aspartate + NADPH + H+ (R02291, EC 1.2.1.11). Catalysed by aspartate-semialdehyde dehydrogenase: GYM62_15280.
* Links 2-Oxoglutarate + L-Phenylalanine and L-Glutamate + Phenylpyruvate. L-Phenylalanine + 2-Oxoglutarate <=> Phenylpyruvate + L-Glutamate (R00694, EC 2.6.1.1). Catalysed by aspartate aminotransferase: GYM62_06365, GYM62_20675.
* Links 2-Oxoglutarate + L-Tyrosine and L-Glutamate + 3-(4-Hydroxyphenyl)pyruvate. L-Tyrosine + 2-Oxoglutarate <=> 3-(4-Hydroxyphenyl)pyruvate + L-Glutamate (R00734, EC 2.6.1.1). Catalysed by aspartate aminotransferase: GYM62_06365, GYM62_20675.
* 2-Oxoglutarate => Succinyl-CoA. 2-Oxoglutarate + CoA + NAD+ <=> Succinyl-CoA + CO2 + NADH + H+ (R08549, EC 1.2.1.105). Catalysed by 2-oxoglutarate dehydrogenase E1 component: GYM62_20165; dihydrolipoyl dehydrogenase: lpdA (GYM62_00100), lpdA (GYM62_20180); 2-oxoglutarate dehydrogenase E2 component (dihydrolipoamide succinyltransferase): GYM62_07890, odhB (GYM62_20170).
* 2-Oxoadipate => Glutaryl-CoA. 2-Oxoadipate + CoA + NAD+ <=> Glutaryl-CoA + CO2 + NADH + H+ (R01933, EC 1.2.1.-). Catalysed by dihydrolipoyl dehydrogenase: lpdA; 2-oxoglutarate dehydrogenase E2 component (dihydrolipoamide succinyltransferase): GYM62_07890, odhB.
* Pyruvate => Acetyl-CoA. Pyruvate + CoA + NAD+ <=> Acetyl-CoA + CO2 + NADH + H+ (R00209, EC 1.2.1.104). Catalysed by pyruvate dehydrogenase E1 component subunit alpha: pdhA (GYM62_18325); pyruvate dehydrogenase E1 component subunit beta: GYM62_01565; dihydrolipoyl dehydrogenase: lpdA; pyruvate dehydrogenase E2 component (dihydrolipoyllysine-residue acetyltransferase): GYM62_04850.
* 3-Methyl-2-oxobutanoic acid => 2-Methylpropanoyl-CoA. 3-Methyl-2-oxobutanoic acid + CoA + NAD+ <=> 2-Methylpropanoyl-CoA + CO2 + NADH + H+ (R01210, EC 1.2.1.25). Catalysed by dihydrolipoyl dehydrogenase: lpdA; 2-oxoisovalerate dehydrogenase E1 component: GYM62_13820.
* 2-Oxobutanoate <=> (S)-2-Aminobutanoate. (S)-2-Aminobutanoate + 2-Oxoglutarate <=> 2-Oxobutanoate + L-Glutamate (R10991, EC 2.6.1.42). Catalysed by branched-chain amino acid aminotransferase: GYM62_02440, GYM62_05700, GYM62_08410.
* (S)-3-Methyl-2-oxopentanoic acid => (S)-2-Methylbutanoyl-CoA. (S)-3-Methyl-2-oxopentanoic acid + CoA + NAD+ <=> (S)-2-Methylbutanoyl-CoA + CO2 + NADH + H+ (R03171, EC 1.2.1.25). Catalysed by dihydrolipoyl dehydrogenase: lpdA; 2-oxoisovalerate dehydrogenase E1 component: GYM62_13820.
* Oxaloacetate <=> L-Aspartate. L-Aspartate + 2-Oxoglutarate <=> Oxaloacetate + L-Glutamate (R00355, EC 2.6.1.1). Catalysed by aspartate aminotransferase: GYM62_06365, GYM62_20675.
* alpha-Isopropylmalate => (2R,3S)-3-Isopropylmalate. (2R,3S)-3-Isopropylmalate <=> alpha-Isopropylmalate (R10170, EC 4.2.1.33). Catalysed by 3-isopropylmalate/(R)-2-methylmalate dehydratase large subunit: leuC; 3-isopropylmalate/(R)-2-methylmalate dehydratase small subunit: leuD.
* (2R,3S)-3-Isopropylmalate => 4-Methyl-2-oxopentanoate. (2R,3S)-3-Isopropylmalate + NAD+ <=> 4-Methyl-2-oxopentanoate + CO2 + NADH + H+ (R10052, EC 1.1.1.85). Catalysed by 3-isopropylmalate dehydrogenase: leuB.
* 4-Methyl-2-oxopentanoate <=> L-Leucine. L-Leucine + 2-Oxoglutarate <=> 4-Methyl-2-oxopentanoate + L-Glutamate (R01090, EC 2.6.1.42). Catalysed by branched-chain amino acid aminotransferase: GYM62_02440, GYM62_05700, GYM62_08410.
* 4-Methyl-2-oxopentanoate => 3-Methylbutanoyl-CoA. 4-Methyl-2-oxopentanoate + CoA + NAD+ <=> 3-Methylbutanoyl-CoA + CO2 + NADH + H+ (R01651, EC 1.2.1.25). Catalysed by dihydrolipoyl dehydrogenase: lpdA; 2-oxoisovalerate dehydrogenase E1 component: GYM62_13820.
* 2-(2'-Methylthio)ethylmalic acid <=> 3-(2'-Methylthio)ethylmalic acid (R08620, EC 4.2.1.170). Catalysed by 3-isopropylmalate/(R)-2-methylmalate dehydratase large subunit: leuC.
* Links 2-Oxo-5-methylthiopentanoic acid and Homomethionine. 2-Oxo-5-methylthiopentanoic acid + L-Amino acid <=> Homomethionine + 2-Oxo acid (R08622, EC 2.6.1.-). Catalysed by branched-chain amino acid aminotransferase: GYM62_02440, GYM62_05700, GYM62_08410.
* 2-(3'-Methylthio)propylmalic acid <=> 3-(3'-Methylthio)propylmalic acid (R08624, EC 4.2.1.170). Catalysed by 3-isopropylmalate/(R)-2-methylmalate dehydratase large subunit: leuC.
* Links 2-Oxo-6-methylthiohexanoic acid and Dihomomethionine. 2-Oxo-6-methylthiohexanoic acid + L-Amino acid <=> Dihomomethionine + 2-Oxo acid (R08626, EC 2.6.1.-). Catalysed by branched-chain amino acid aminotransferase: GYM62_02440, GYM62_05700, GYM62_08410.
* 2-(4'-Methylthio)butylmalic acid <=> 3-(4'-Methylthio)butylmalic acid (R08628, EC 4.2.1.170). Catalysed by 3-isopropylmalate/(R)-2-methylmalate dehydratase large subunit: leuC.
* 2-(5'-Methylthio)pentylmalic acid <=> 3-(5'-Methylthio)pentylmalic acid (R08634, EC 4.2.1.170). Catalysed by 3-isopropylmalate/(R)-2-methylmalate dehydratase large subunit: leuC.
* 2-(6'-Methylthio)hexylmalic acid <=> 3-(6'-Methylthio)hexylmalic acid (R08641, EC 4.2.1.170). Catalysed by 3-isopropylmalate/(R)-2-methylmalate dehydratase large subunit: leuC.
* 2-(7'-Methylthio)heptylmalic acid <=> 3-(7'-Methylthio)heptylmalic acid (R08645, EC 4.2.1.170). Catalysed by 3-isopropylmalate/(R)-2-methylmalate dehydratase large subunit: leuC.

The pathway described above: 2-Oxocarboxylic acid metabolism - Algoriphagus sp. NBT04N3
KEGG pathway algo01210
Class: Pathway map

[Modules complete in this genome]
* Valine/isoleucine biosynthesis, pyruvate => valine / 2-oxobutanoate => isoleucine (M00019)
* Citrate cycle, first carbon oxidation, oxaloacetate => 2-oxoglutarate (M00010)
* Citrate cycle, second carbon oxidation, 2-oxoglutarate => oxaloacetate (M00011)
* Isoleucine biosynthesis, pyruvate => 2-oxobutanoate (M00535)
* Leucine biosynthesis, 2-oxoisovalerate => 2-oxoisocaproate (M00432)
* Pyruvate oxidation, pyruvate => acetyl-CoA (M00307)
